One subsystem of AGORA2 Escherichia coli KTE82, a genome-scale metabolic model of Escherichia coli KTE82, version 2.01: 6 reactions and 7 genes.

reaction | equation | compartment | EC | gene rule | PMID
D-arabino-3-Hexulose 6-phosphate formaldehyde-lyase | formaldehyde + D-ribulose 5-phosphate(2-) ⇌ D-arabino-6-Phospho-hex-3-ulose | cytosol | 4.1.2.43 | WGM_RS09725 | -
6-phospho-3-hexuloisomerase | D-arabino-6-Phospho-hex-3-ulose ⇌ D-Fructose 6-phosphate | cytosol | 5.3.1.27 | WGM_RS09720 or (WGM_RS05065 or WP_001149573.1) | -
alpha,beta-Dihydroxyethyl-TPP:formaldehyde glycolaldehydetransferase | alpha,beta-Dihydroxyethyl-ThDP + formaldehyde ⇌ glycerone + proton + Thiamine diphosphate | cytosol | - | WP_000006832.1 | -
D-Xylulose-5-phosphate:formaldehyde glycolaldehydetransferase | formaldehyde + D-xylulose 5-phosphate(2-) ⇌ glycerone + Glyceraldehyde 3-phosphate | cytosol | - | WP_000006832.1 | -
formaldehyde dehydrogenase | hydroxymethylglutathione + Nicotinamide adenine dinucleotide ⇌ S-formylglutathionate(1-) + proton + Nicotinamide adenine dinucleotide - reduced | cytosol | 1.1.1, 1.1.1.284 | WGM_RS22595 or WP_000842102.1 | -
S-(hydroxymethyl)glutathione:NADP+ oxidoreductase | S-(hydroxymethyl)glutathione(1-) + Nicotinamide adenine dinucleotide phosphate ⇌ S-formylglutathionate(1-) + proton + Nicotinamide adenine dinucleotide phosphate - reduced | cytosol | 1.1.1.284 | WGM_RS22595 or WP_000842102.1 | -

Genes: WGM_RS09720, WGM_RS05065, WP_001149573.1, WGM_RS09725, WP_000006832.1, WGM_RS22595, WP_000842102.1

Subsystem: Methane metabolism